One subsystem of PST_model (zhaoxin1010/zhaoxin), a genome-scale metabolic model of an organism or community that the file does not name: 12 reactions.
The model file names no subsystems; reactions are grouped by the subsystem or pathway that their identifiers have in BiGG, VMH, KEGG or MetaCyc, so a group may be only a fragment of its pathway.

- Isocitrate + NADP <=> H + NADPH + Oxalosuccinate in the cytosol. Isocitrate:NADP+ oxidoreductase (decarboxylating) (EC 1.1.1.42), no gene assigned.
- H + Oxalosuccinate => 2_Oxoglutarate + CO2 in the cytosol. Oxalosuccinate:NADP+ oxidoreductase (decarboxylating) (EC 1.1.1.42, 4.1.1.-), no gene assigned.
- 2_Oxoglutarate + H + TPP => 3_Carboxy_1_hydroxypropyl_ThPP + CO2 in the cytosol. 2-Oxoglutarate:Thiamin diphosphate 2-oxidoreductase(decarboxylating (EC 1.2.4.2), no gene assigned.
- 3_Carboxy_1_hydroxypropyl_ThPP + Lipoamide <=> S_Succinyldihydrolipoamide + TPP in the cytosol. 3-Carboxy-1-hydroxypropyl-ThPP:lipoamde (EC 1.2.4.2), no gene assigned.
- Dihydrolipoamide + Succinyl_CoA <=> CoA + S_Succinyldihydrolipoamide in the cytosol. succinyl-CoA:enzyme N6-(dihydrolipoyl)lysine S-succinyltransferase (EC 2.3.1.61), no gene assigned.
- Isocitrate <=> H2O + cis_Aconitate in the cytosol. isocitrate hydro-lyase (EC 4.2.1.3), no gene assigned.
- Citrate <=> H2O + cis_Aconitate in the cytosol. citrate hydro-lyase (EC 4.2.1.3, 4.2.1.4), no gene assigned.
- L_Malate <=> Fumarate + H2O in the cytosol. (S)-Malate hydro-lyase (EC 4.2.1.2), no gene assigned.
- ATP + H2CO3 + Pyruvate => ADP + H + Oxaloacetate + Phosphate in the cytosol. Pyruvate:carbon-dioxide ligase (ADP-forming) (EC 6.4.1.1), no gene assigned.
- Acetyl_CoA + H2O + Oxaloacetate => Citrate + CoA + H in the cytosol. Citrate oxaloacetate-lyase ((pro-3S)-CH2COO- -> acetyl-CoA) (EC 2.3.3.1, 2.3.3.16, 2.3.3.3), no gene assigned.
- Acetate + Succinyl_CoA <=> Acetyl_CoA + Succinate in the cytosol. RXN-8807, no gene assigned.
- ATP + CoA + Succinate <=> ADP + Phosphate + Succinyl_CoA in the cytosol. Succinate:CoA ligase (ADP-forming) (EC 6.2.1.5), no gene assigned.

Subsystem: Citrate cycle (TCA cycle)